One subsystem of iCN718 strain model 470.1375, a genome-scale metabolic model of Acinetobacter baumannii strain 470.1375: 20 reactions and 25 genes.

1. Glutamate 5-kinase, EC 2.7.2.11
   ATP C10H12N5O13P3 + L-Glutamate → ADP C10H12N5O10P2 + L-Glutamate 5-phosphate  (cytosol)
   Genes: ABAYE0962

2. Glutamate-5-semialdehyde dehydrogenase, EC 1.2.1.41
   L-Glutamate 5-phosphate + H+ + NADPH → L-Glutamate 5-semialdehyde + NADP+ + Phosphate  (cytosol)
   Genes: ABAYE3276

3. L-glutamate 5-semialdehyde dehydratase (spontaneous)
   L-Glutamate 5-semialdehyde ⇌ 1-Pyrroline-5-carboxylate + H2O + H+  (cytosol)

4. Pyrroline-5-carboxylate reductase, EC 1.5.1.2
   1-Pyrroline-5-carboxylate + 2 H+ + NADPH ⇌ NADP+ + L-Proline  (cytosol)
   Genes: ABAYE2533 or ABAYE3151

5. Pyrroline-5-carboxylate reductase(nadh), EC 1.5.1.2, 1.5.99.8
   1-Pyrroline-5-carboxylate + 2 H+ + NADH → NAD+ + L-Proline  (cytosol)
   Genes: ABAYE2533 or ABAYE3151

6. N-acetylglutamate synthase, EC 2.3.1.1
   Acetyl-CoA + L-Glutamate → N-Acetyl-L-glutamate + CoA + H+  (cytosol)
   Genes: ABAYE3105 or ABAYE3839

7. Acetylglutamate kinase, EC 2.7.2.8
   N-Acetyl-L-glutamate + ATP C10H12N5O13P3 → N-Acetyl-L-glutamyl 5-phosphate + ADP C10H12N5O10P2  (cytosol)
   Genes: ABAYE2927

8. N-acetyl-g-glutamyl-phosphate reductase, EC 1.2.1.38
   N-Acetyl-L-glutamyl 5-phosphate + H+ + NADPH → N-Acetyl-L-glutamate 5-semialdehyde + NADP+ + Phosphate  (cytosol)
   Genes: ABAYE1653

9. Acetylornithine transaminase, EC 2.6.1.11
   N-Acetyl-L-glutamate 5-semialdehyde + L-Glutamate → N2-Acetyl-L-ornithine + 2-Oxoglutarate  (cytosol)
   Genes: ABAYE1625

10. Ornithine transacetylase, EC 2.3.1.35
   N2-Acetyl-L-ornithine + L-Glutamate ⇌ N-Acetyl-L-glutamate + Ornithine  (cytosol)
   Genes: ABAYE3105

11. Ornithine carbamoyltransferase, EC 2.1.3.3
   Carbamoyl phosphate + Ornithine → L-Citrulline + H+ + Phosphate  (cytosol)
   Genes: ABAYE1571

12. Argininosuccinate synthase, EC 6.3.4.5
   L-Aspartate + ATP C10H12N5O13P3 + L-Citrulline ⇌ AMP C10H12N5O7P + N(omega)-(L-Arginino)succinate + H+ + Diphosphate  (cytosol)
   Genes: ABAYE2641

13. Argininosuccinate lyase, EC 4.3.2.1
   N(omega)-(L-Arginino)succinate ⇌ L-Arginine + Fumarate  (cytosol)
   Genes: ABAYE3511

14. N4 AcetylaminobutanalNAD oxidoreductase, EC 1.2.1.3
   H2O + N4 Acetylaminobutanal C6H11NO2 + NAD+ ⇌ 4 Acetamidobutanoate C6H10NO3 + 2 H+ + NADH  (cytosol)
   Genes: ABAYE1028 or ABAYE1460 or ABAYE2333 or ABAYE2837

15. 4-Aminobutyraldehyde:NAD+ oxidoreductase, EC 1.2.1, 1.2.1.3
   4-Aminobutanal + H2O + NADP+ ⇌ 4-Aminobutanoate + 2 H+ + NADPH  (cytosol)
   Genes: ABAYE1028 or ABAYE1460 or ABAYE2333 or ABAYE2837

16. Alpha-Aminobutyryl histidine hydrolase, EC 3.4.13.18, 3.4.13.20, 3.4.13.3
   4-Aminobutanoate + L-Histidine ⇌ H2O + Homocarnosine  (cytosol)
   Genes: ABAYE1209

17. Methylthioadenosine nucleosidase, EC 3.2.2.16, 3.2.2.9
   5-Methylthioadenosine + H2O ⇌ 5-Methylthio-D-ribose + Adenine  (cytosol)
   Genes: ABAYE3028 or ABAYE3846

18. GUANIDINOBUTANAMIDE-NH3-RXN, EC 3.5.1.4
   4 Guanidinobutanamide C5H13N4O + H2O ⇌ 4 Guanidinobutanoate C5H11N3O2 + Ammonium  (cytosol)
   Genes: ABAYE1700 or ABAYE2422

19. Urease, EC 3.5.1.5
   H2O + 2 H+ + Urea CH4N2O ⇌ CO2 + 2 Ammonium  (cytosol)
   Genes: ABAYE2776 and ABAYE2777 and ABAYE2778

20. Allophanate hydrolase, EC 3.5.1.54
   Allophanate C2H3N2O3 + H2O + 3 H+ ⇌ 2 CO2 + 2 Ammonium  (cytosol)
   Genes: ABAYE2439

Genes: ABAYE0962, ABAYE3276, ABAYE2533, ABAYE3151, ABAYE3105, ABAYE3839, ABAYE2927, ABAYE1653, ABAYE1625, ABAYE1571, ABAYE2641, ABAYE3511, ABAYE1028, ABAYE1460, ABAYE2333, ABAYE2837, ABAYE3028, ABAYE3846, ABAYE1209, ABAYE1700, ABAYE2422, ABAYE2776, ABAYE2777, ABAYE2778, ABAYE2439

Subsystem: Urea cycle and metabolism of amino groups